644_or_mb1_mdr_rdr_dp_mb2_lib_bz_fix (JorgeAEP/JorgeEspejel_MasterThesis): Cofactor and Prosthetic Group Biosynthesis
Organism: an organism or community that the file does not name
123 reactions and 125 genes.
The model file names no subsystems; reactions are grouped by the subsystem or pathway that their identifiers have in BiGG, VMH, KEGG or MetaCyc, so a group may be only a fragment of its pathway.

1. Acyl-carrier protein synthase, EC 2.7.8.7
   Apoprotein + CoA → Acyl carrier protein + Adenosine 3',5'-bisphosphate  (cytosol)
   Genes: JMCDPC_03925

2. 4-amino-4-deoxychorismate synthase, EC 2.6.1.85
   Chorismate + L-Glutamine → 4-amino-4-deoxychorismate + L-Glutamate  (cytosol)
   Genes: JMCDPC_04209

3. 4-aminobenzoate synthase, EC 4.1.3.38
   4-amino-4-deoxychorismate → 4-Aminobenzoate + H+ + Pyruvate  (cytosol)
   Genes: JMCDPC_04209

4. Dihydropteroate synthase, EC 2.5.1.15
   4-Aminobenzoate + 6-hydroxymethyl-dihydropterin pyrophosphate → Dihydropteroate + Diphosphate  (cytosol)
   Genes: JMCDPC_02380

5. Dihydrofolate synthase, EC 6.3.2.12, 6.3.2.17
   ATP + Dihydropteroate + L-Glutamate → ADP + 7,8-Dihydrofolate + H+ + Phosphate  (cytosol)
   Genes: JMCDPC_03370

6. Dihydrofolate reductase, EC 1.5.1.3
   7,8-Dihydrofolate + H+ + NADPH ⇌ NADP+ + 5,6,7,8-Tetrahydrofolate  (cytosol)
   Genes: JMCDPC_03267

7. 1-deoxy-D-xylulose 5-phosphate synthase, EC 2.2.1.7
   Glyceraldehyde 3-phosphate + H+ + Pyruvate → CO2 + 1-deoxy-D-xylulose 5-phosphate  (cytosol)
   Genes: JMCDPC_01874

8. 1-deoxy-D-xylulose reductoisomerase, EC 1.1.1.267
   1-deoxy-D-xylulose 5-phosphate + H+ + NADPH → 2-C-methyl-D-erythritol 4-phosphate + NADP+  (cytosol)
   Genes: JMCDPC_02361

9. 2-C-methyl-D-erythritol 4-phosphate cytidylyltransferase, EC 2.7.7.60
   2-C-methyl-D-erythritol 4-phosphate + CTP + H+ → 4-(cytidine 5'-diphospho)-2-C-methyl-D-erythritol + Diphosphate  (cytosol)
   Genes: JMCDPC_03614

10. 4-(cytidine 5'-diphospho)-2-C-methyl-D-erythritol kinase, EC 2.7.1.148
   4-(cytidine 5'-diphospho)-2-C-methyl-D-erythritol + ATP → 2-phospho-4-(cytidine 5'-diphospho)-2-C-methyl-D-erythritol + ADP + H+  (cytosol)
   Genes: JMCDPC_01472

11. 2-C-methyl-D-erythritol 2,4-cyclodiphosphate synthase, EC 4.6.1.12
   2-phospho-4-(cytidine 5'-diphospho)-2-C-methyl-D-erythritol → 2-C-methyl-D-erythritol 2,4-cyclodiphosphate + CMP  (cytosol)
   Genes: JMCDPC_03613

12. 2C-methyl-D-erythritol 2,4 cyclodiphosphate dehydratase
   2-C-methyl-D-erythritol 2,4-cyclodiphosphate + NADH → 1-hydroxy-2-methyl-2-(E)-butenyl 4-diphosphate + H2O + NAD+  (cytosol)
   Genes: JMCDPC_02286

13. 1-hydroxy-2-methyl-2-(E)-butenyl 4-diphosphate reductase (dmpp), EC 1.17.1.2
   1-hydroxy-2-methyl-2-(E)-butenyl 4-diphosphate + H+ + NADH → Dimethylallyl diphosphate + H2O + NAD+  (cytosol)
   Genes: JMCDPC_03329 or JMCDPC_04153

14. Dimethylallyltranstransferase, EC 2.5.1.1
   Dimethylallyl diphosphate + Isopentenyl diphosphate → Geranyl diphosphate + Diphosphate  (cytosol)
   Genes: JMCDPC_01873

15. Geranyltranstransferase, EC 2.5.1.10
   Geranyl diphosphate + Isopentenyl diphosphate → Farnesyl diphosphate + Diphosphate  (cytosol)
   Genes: JMCDPC_01873

16. Heme O synthase, EC 2.5.1.-
   Farnesyl diphosphate + H2O + Protoheme → Heme O C49H56FeN4O5 + Diphosphate  (cytosol)
   Genes: JMCDPC_04247

17. Octaprenyl pyrophosphate synthase, EC 2.5.1.90
   Farnesyl diphosphate + 5 Isopentenyl diphosphate → All-trans-Octaprenyl diphosphate + 5 Diphosphate  (cytosol)
   Genes: JMCDPC_01401

18. Hydroxybenzoate octaprenyltransferase, EC 2.5.1.39
   4-Hydroxybenzoate + All-trans-Octaprenyl diphosphate → 3-Octaprenyl-4-hydroxybenzoate + Diphosphate  (cytosol)
   Genes: JMCDPC_04859

19. Octaprenyl-hydroxybenzoate decarboxylase, EC 4.1.1.98
   3-Octaprenyl-4-hydroxybenzoate + H+ → 2-Octaprenylphenol + CO2  (cytosol)
   Genes: JMCDPC_00321 or JMCDPC_00322 or (JMCDPC_00321 and JMCDPC_00322)

20. 2-Octaprenylphenol hydroxylase
   2-Octaprenylphenol + 0.5 O2 → 2-Octaprenyl-6-hydroxyphenol  (cytosol)
   Genes: JMCDPC_01433

21. 2-Octaprenylphenol hydroxylase (NADPH)
   2-Octaprenylphenol + H+ + NADPH + O2 → 2-Octaprenyl-6-hydroxyphenol + H2O + NADP+  (cytosol)
   Genes: JMCDPC_04364

22. 1-hydroxy-2-methyl-2-(E)-butenyl 4-diphosphate reductase (ipdp), EC 1.17.1.2
   1-hydroxy-2-methyl-2-(E)-butenyl 4-diphosphate + H+ + NADH → H2O + Isopentenyl diphosphate + NAD+  (cytosol)
   Genes: JMCDPC_03329 or JMCDPC_04153

23. Pyridoxine 5'-phosphate synthase
   1-deoxy-D-xylulose 5-phosphate + NAD+ + O-Phospho-4-hydroxy-L-threonine → CO2 + 2 H2O + H+ + NADH + Pyridoxine 5'-phosphate + Phosphate  (cytosol)
   Genes: JMCDPC_03926 or (JMCDPC_01380 and JMCDPC_03926)

24. Pyridoxine 5'-phosphate oxidase, EC 1.4.3.5
   O2 + Pyridoxine 5'-phosphate → Hydrogen peroxide + Pyridoxal 5'-phosphate  (cytosol)
   Genes: JMCDPC_02911

25. D-alanine transaminase
   D-Alanine + Pyridoxal 5'-phosphate → Pyridoxamine 5'-phosphate + Pyruvate  (cytosol)
   Genes: JMCDPC_00838 or JMCDPC_02344

26. Pyridoxamine 5'-phosphate oxidase, EC 1.4.3.5
   H2O + O2 + Pyridoxamine 5'-phosphate → Hydrogen peroxide + Ammonium + Pyridoxal 5'-phosphate  (cytosol)
   Genes: JMCDPC_02911

27. Alanine transaminase
   L-Alanine + Pyridoxal 5'-phosphate → Pyridoxamine 5'-phosphate + Pyruvate  (cytosol)
   Genes: JMCDPC_00838 or JMCDPC_02344

28. Pyridoxal 5-phosphate synthase, EC 4.3.3.6
   Glyceraldehyde 3-phosphate + L-Glutamine + D-Ribulose 5-phosphate ⇌ L-Glutamate + H+ + 3 H2O + Phosphate + Pyridoxal 5'-phosphate  (cytosol)

29. Gamma-glutamylcysteine synthetase, EC 6.3.2.2
   ATP + L-Cysteine + L-Glutamate → ADP + Gamma-L-Glutamyl-L-cysteine + H+ + Phosphate  (cytosol)

30. Glutathione synthetase, EC 6.3.2.3
   ATP + Gamma-L-Glutamyl-L-cysteine + Glycine → ADP + Reduced glutathione + H+ + Phosphate  (cytosol)
   Genes: JMCDPC_00006

31. Formaldehyde glutathione ligase (spontaneous), EC 4.4.1.22
   Formaldehyde + Reduced glutathione ⇌ Hydroxymethylglutathione  (cytosol)
   Genes: none (spontaneous)

32. Formaldehyde dehydrogenase, EC 1.1.1.284
   Hydroxymethylglutathione + NAD+ ⇌ S-Formylglutathione + H+ + NADH  (cytosol)
   Genes: JMCDPC_02051

33. S-Formylglutathione hydralase, EC 3.1.2.12
   S-Formylglutathione + H2O → Formate + Reduced glutathione + H+  (cytosol)
   Genes: JMCDPC_02050

34. Glutathione oxidoreductase, EC 1.8.1.7
   Oxidized glutathione + H+ + NADPH ⇌ 2 Reduced glutathione + NADP+  (cytosol)
   Genes: JMCDPC_03516 and JMCDPC_03789

35. Glutamyl-tRNA synthetase, EC 6.1.1.17, 6.1.1.24
   ATP + L-Glutamate + TRNA (Glu) → AMP + L-Glutamyl-tRNA(Glu) + Diphosphate  (cytosol)
   Genes: JMCDPC_02746 or JMCDPC_03366

36. Glutamyl-tRNA reductase, EC 1.2.1.70
   L-Glutamyl-tRNA(Glu) + H+ + NADPH → L-Glutamate 1-semialdehyde + NADP+ + TRNA (Glu)  (cytosol)
   Genes: JMCDPC_01415

37. Glutamate-1-semialdehyde aminotransferase, EC 5.4.3.8
   L-Glutamate 1-semialdehyde ⇌ 5-Amino-4-oxopentanoate  (cytosol)
   Genes: JMCDPC_04351

38. Porphobilinogen synthase, EC 4.2.1.24
   2 5-Amino-4-oxopentanoate → 2 H2O + H+ + Porphobilinogen  (cytosol)
   Genes: JMCDPC_00742

39. Hydroxymethylbilane synthase, EC 2.5.1.61, 4.3.1.8
   H2O + 4 Porphobilinogen → Hydroxymethylbilane + 4 Ammonium  (cytosol)
   Genes: JMCDPC_01857

40. Uroporphyrinogen-III synthase, EC 4.2.1.75
   Hydroxymethylbilane → H2O + Uroporphyrinogen III  (cytosol)
   Genes: JMCDPC_01856

41. Uroporphyrinogen methyltransferase, EC 2.1.1.107
   2 S-Adenosyl-L-methionine + Uroporphyrinogen III → 2 S-Adenosyl-L-homocysteine + Dihydrosirohydrochlorin + H+  (cytosol)
   Genes: JMCDPC_01855 or JMCDPC_01984

42. Sirohydrochlorin dehydrogenase (NAD), EC 1.3.1.76
   Dihydrosirohydrochlorin + NAD+ → H+ + NADH + Sirohydrochlorin  (cytosol)

43. Sirohydrochlorin ferrochelatase, EC 4.99.1.4
   Fe2+ + Sirohydrochlorin → 3 H+ + Siroheme  (cytosol)
   Genes: JMCDPC_03153

44. Uroporphyrinogen decarboxylase (uroporphyrinogen III), EC 4.1.1.37
   4 H+ + Uroporphyrinogen III → 4 CO2 + Coproporphyrinogen III  (cytosol)
   Genes: JMCDPC_04768

45. Coproporphyrinogen oxidase (O2 required), EC 1.3.3.3
   Coproporphyrinogen III + 2 H+ + O2 → 2 CO2 + 2 H2O + Protoporphyrinogen IX  (cytosol)
   Genes: JMCDPC_03172

46. Protoporphyrinogen oxidase (aerobic), EC 1.3.3.4
   1.5 O2 + Protoporphyrinogen IX → 3 H2O + Protoporphyrin  (cytosol)
   Genes: JMCDPC_00744 or JMCDPC_01413 or JMCDPC_03059

47. Ferrochelatase, EC 4.99.1.1
   Fe2+ + Protoporphyrin → 2 H+ + Protoheme  (cytosol)
   Genes: JMCDPC_03754

48. Oxygen Independent coproporphyrinogen-III oxidase, EC 1.3.98.3, 1.3.99.22
   2 S-Adenosyl-L-methionine + Coproporphyrinogen III → 2 CO2 + 2 5'-Deoxyadenosine + 2 L-Methionine + Protoporphyrinogen IX  (cytosol)
   Genes: JMCDPC_01496 or JMCDPC_03677

49. 5'-deoxyadenosine nuclosidase
   5'-Deoxyadenosine + H2O → 5'-deoxyribose + Adenine  (cytosol)
   Genes: JMCDPC_00042

50. O-Phospho-4-hydroxy-L-threonine:2-oxoglutarate aminotransferase, EC 2.6.1.52
   L-Glutamate + 2-Oxo-3-hydroxy-4-phosphobutanoate ⇌ 2-Oxoglutarate + O-Phospho-4-hydroxy-L-threonine  (cytosol)
   Genes: JMCDPC_03325

51. Thiazole phosphate synthesis
   ATP + L-Cysteine + 1-deoxy-D-xylulose 5-phosphate + L-Tyrosine → 4-Hydroxy-benzyl alcohol + 4-Methyl-5-(2-phosphoethyl)-thiazole + L-Alanine + AMP + CO2 + H2O + H+ + Diphosphate  (cytosol)
   Genes: JMCDPC_02498 or JMCDPC_02794 or JMCDPC_03923 or JMCDPC_04222 or JMCDPC_04907 or (JMCDPC_02794 and JMCDPC_04222) or (JMCDPC_02498 and JMCDPC_02794 and JMCDPC_02880) or (JMCDPC_02794 and JMCDPC_02880 and JMCDPC_03923) or (JMCDPC_02794 and JMCDPC_02880 and JMCDPC_04222)

52. Thiamine-phosphate diphosphorylase, EC 2.5.1.3
   2-Methyl-4-amino-5-hydroxymethylpyrimidine diphosphate + 4-Methyl-5-(2-phosphoethyl)-thiazole + H+ → Diphosphate + Thiamin monophosphate  (cytosol)
   Genes: JMCDPC_02497 or JMCDPC_02501

53. Thiamine-phosphate kinase, EC 2.7.4.16
   ATP + Thiamin monophosphate → ADP + Thiamine diphosphate  (cytosol)
   Genes: JMCDPC_02880 or JMCDPC_04907

54. Thiamin pyrophosphatase, EC 3.6.1.-, 3.6.1.15
   H2O + Thiamine diphosphate → H+ + Phosphate + Thiamin monophosphate  (cytosol)
   Genes: JMCDPC_00284

55. 8-amino-7-oxononanoate synthase, EC 2.3.1.47
   L-Alanine + H+ + Pimeloyl-CoA ⇌ 8-Amino-7-oxononanoate + CO2 + CoA  (cytosol)
   Genes: JMCDPC_04206

56. Adenosylmethionine-8-amino-7-oxononanoate transaminase, EC 2.6.1.62
   8-Amino-7-oxononanoate + S-Adenosyl-L-methionine ⇌ S-Adenosyl-4-methylthio-2-oxobutanoate + 7,8-Diaminononanoate  (cytosol)
   Genes: JMCDPC_04204

57. Dethiobiotin synthase, EC 6.3.3.3
   ATP + CO2 + 7,8-Diaminononanoate → ADP + Dethiobiotin + 3 H+ + Phosphate  (cytosol)
   Genes: JMCDPC_04205

58. Biotin synthase, EC 2.8.1.6
   S-Adenosyl-L-methionine + Dethiobiotin + Sulfur → Biotin + 5'-Deoxyadenosine + H+ + L-Methionine  (cytosol)
   Genes: JMCDPC_03033

59. Adenosyl cobinamide kinase, EC 2.7.1.156
   Adenosyl cobinamide + ATP → Adenosyl cobinamide phosphate + ADP + H+  (cytosol)
   Genes: JMCDPC_03668

60. S-adenosylmethione:2-demthylmenaquinole methyltransferase (menaquinone 8), EC 2.1.1.163
   2-Demethylmenaquinol 8 + S-Adenosyl-L-methionine → S-Adenosyl-L-homocysteine + H+ + Menaquinol 8  (cytosol)
   Genes: JMCDPC_01430

61. S-adenosylmethione:2-demethylmenaquinone methyltransferase
   2-Demethylmenaquinone 8 + S-Adenosyl-L-methionine → S-Adenosyl-L-homocysteine + H+ + Menaquinone 8  (cytosol)
   Genes: JMCDPC_01430

62. L-aspartate oxidase
   L-Aspartate + Menaquinone 8 → H+ + Iminoaspartate + Menaquinol 8  (cytosol)
   Genes: JMCDPC_04200

63. Quinolinate synthase, EC 2.5.1.72
   Dihydroxyacetone phosphate + Iminoaspartate → 2 H2O + Phosphate + Quinolinate  (cytosol)
   Genes: JMCDPC_04210

64. Nicotinate-nucleotide diphosphorylase (carboxylating), EC 2.4.2.19
   2 H+ + 5-Phospho-alpha-D-ribose 1-diphosphate + Quinolinate → CO2 + Nicotinate D-ribonucleotide + Diphosphate  (cytosol)
   Genes: JMCDPC_04211

65. 4-amino-2-methyl-5-phosphomethylpyrimidine synthetase
   5-amino-1-(5-phospho-D-ribosyl)imidazole + H2O + NAD+ → 4-Amino-2-methyl-5-phosphomethylpyrimidine + 2 Formate + 3 H+ + NADH  (cytosol)
   Genes: JMCDPC_01248

66. Phosphomethylpyrimidine kinase, EC 2.7.4.7
   4-Amino-2-methyl-5-phosphomethylpyrimidine + ATP → 2-Methyl-4-amino-5-hydroxymethylpyrimidine diphosphate + ADP  (cytosol)
   Genes: JMCDPC_02501 or JMCDPC_04350

67. 2-Methyl-4-amino-5-hydroxymethylpyrimidine diphosphatase
   2-Methyl-4-amino-5-hydroxymethylpyrimidine diphosphate + H2O → 4-Amino-2-methyl-5-phosphomethylpyrimidine + H+ + Phosphate  (cytosol)
   Genes: JMCDPC_00284

68. Aspartate 1-decarboxylase, EC 4.1.1.11, 4.1.1.15
   L-Aspartate + H+ → Beta-Alanine + CO2  (cytosol)
   Genes: JMCDPC_04203

69. Pantothenate synthase, EC 6.3.2.1
   Beta-Alanine + ATP + (R)-Pantoate → AMP + H+ + (R)-Pantothenate + Diphosphate  (cytosol)
   Genes: JMCDPC_04213

70. Pantothenate kinase, EC 2.7.1.33
   ATP + (R)-Pantothenate → D-4'-Phosphopantothenate + ADP + H+  (cytosol)
   Genes: JMCDPC_01106

71. Phosphopantothenate-cysteine ligase, EC 6.3.2.5
   D-4'-Phosphopantothenate + CTP + L-Cysteine → N-((R)-4-Phosphopantothenoyl)-L-cysteine + CMP + H+ + Diphosphate  (cytosol)
   Genes: JMCDPC_02182

72. Phosphopantothenoylcysteine decarboxylase, EC 4.1.1.36
   N-((R)-4-Phosphopantothenoyl)-L-cysteine + H+ → CO2 + Pantetheine 4'-phosphate  (cytosol)
   Genes: JMCDPC_02182

73. Pantetheine-phosphate adenylyltransferase, EC 2.7.7.3
   ATP + H+ + Pantetheine 4'-phosphate → Dephospho-CoA + Diphosphate  (cytosol)
   Genes: JMCDPC_04232

74. Dephospho-CoA kinase, EC 2.7.1.24
   ATP + Dephospho-CoA → ADP + CoA + H+  (cytosol)
   Genes: JMCDPC_01397

75. L-aspartate oxidase
   L-Aspartate + Ubiquinone-8 → H+ + Iminoaspartate + Ubiquinol-8  (cytosol)
   Genes: JMCDPC_04200

76. L-aspartate oxidase, EC 1.5.99
   L-Aspartate + Fumarate → H+ + Iminoaspartate + Succinate  (cytosol)
   Genes: JMCDPC_04200

77. L-aspartate oxidase, EC 1.4.3.16
   L-Aspartate + O2 → Hydrogen peroxide + H+ + Iminoaspartate  (cytosol)
   Genes: JMCDPC_04200

78. 6-carboxyhexanoate-CoA ligase, EC 6.2.1.14
   ATP + CoA + Pimelate → AMP + Pimeloyl-CoA + Diphosphate  (cytosol)

79. 3,4-Dihydroxy-2-butanone-4-phosphate synthase, EC 4.1.99.12
   D-Ribulose 5-phosphate → 3,4-dihydroxy-2-butanone 4-phosphate + Formate + H+  (cytosol)
   Genes: JMCDPC_02080

80. Riboflavin synthase, EC 2.5.1.78, 2.5.1.9
   4-(1-D-Ribitylamino)-5-aminouracil + 3,4-dihydroxy-2-butanone 4-phosphate → 6,7-Dimethyl-8-(1-D-ribityl)lumazine + 2 H2O + Phosphate  (cytosol)
   Genes: JMCDPC_00289 or JMCDPC_01677 or JMCDPC_02079

81. Riboflavin synthase, EC 2.5.1.9
   2 6,7-Dimethyl-8-(1-D-ribityl)lumazine → 4-(1-D-Ribitylamino)-5-aminouracil + Riboflavin  (cytosol)
   Genes: JMCDPC_00289 or JMCDPC_01677 or JMCDPC_02079

82. Riboflavin kinase, EC 2.7.1.26
   ATP + Riboflavin → H+ + ADP + FMN  (cytosol)
   Genes: JMCDPC_04082

83. FMN adenylyltransferase, EC 2.7.7.2
   ATP + FMN + H+ → FAD + Diphosphate  (cytosol)
   Genes: JMCDPC_04082

84. FMN reductase, EC 1.5.1.-, 1.5.1.36, 1.5.1.39, 1.5.1.41, 1.5.1.42
   FMN + H+ + NADH → Reduced FMN + NAD+  (cytosol)
   Genes: JMCDPC_02516

85. FMN reductase, EC 1.5.1.-, 1.5.1.38, 1.5.1.39
   FMN + H+ + NADPH → Reduced FMN + NADP+  (cytosol)
   Genes: JMCDPC_00421 or JMCDPC_02516

86. 2,3-dihydroxybenzoylserine hydrolase
   2,3-dihydroxybenzoylserine + H2O → 2,3-Dihydroxybenzoate + L-Serine  (cytosol)

87. 2,3-dihydro-2,3-dihydroxybenzoate dehydrogenase, EC 1.3.1.28
   2,3-Dihydro-2,3-dihydroxybenzoate + NAD+ ⇌ 2,3-Dihydroxybenzoate + H+ + NADH  (cytosol)
   Genes: JMCDPC_03061

88. 1-Deoxy-D-xylulose kinase, EC 2.7.1
   ATP + 1-deoxy-D-xylulose → ADP + 1-deoxy-D-xylulose 5-phosphate + H+  (cytosol)
   Genes: JMCDPC_02326

89. Erythrose 4-phosphate dehydrogenase, EC 1.2.1.72
   D-Erythrose 4-phosphate + H2O + NAD+ ⇌ 4-Phospho-D-erythronate + 2 H+ + NADH  (cytosol)
   Genes: JMCDPC_00064

90. Erythronate 4-phosphate (4per) dehydrogenase, EC 1.1.1.290
   4-Phospho-D-erythronate + NAD+ ⇌ H+ + NADH + 2-Oxo-3-hydroxy-4-phosphobutanoate  (cytosol)

91. GDP diphosphokinase, EC 2.7.6.5
   ATP + GDP → AMP + H+ + Guanosine 3',5'-bis(diphosphate)  (cytosol)
   Genes: JMCDPC_01487 or JMCDPC_03604

92. Guanosine-3',5'-bis(diphosphate) 3'-diphosphatase, EC 3.1.7.2
   H2O + Guanosine 3',5'-bis(diphosphate) → GDP + Diphosphate  (cytosol)
   Genes: JMCDPC_01487

93. Glutathione hydralase (periplasmic), EC 3.4.19.13
   Reduced glutathione + H2O → Cys Gly + L-Glutamate  (periplasm)
   Genes: JMCDPC_01561 or JMCDPC_02272

94. GTP cyclohydrolase I, EC 3.5.4.16
   GTP + H2O → 2-Amino-4-hydroxy-6-(erythro-1,2,3-trihydroxypropyl)dihydropteridine triphosphate + Formate + H+  (cytosol)
   Genes: JMCDPC_01451

95. Dihydroneopterin triphosphate pyrophosphatase, EC 3.6.1.67
   2-Amino-4-hydroxy-6-(erythro-1,2,3-trihydroxypropyl)dihydropteridine triphosphate + H2O → Dihydroneopterin monophosphate + H+ + Diphosphate  (cytosol)
   Genes: JMCDPC_01315 or JMCDPC_01394 or JMCDPC_01406 or JMCDPC_01439 or JMCDPC_04483

96. Dihydroneopterin monophosphate dephosphorylase, EC 3.6.1.-
   Dihydroneopterin monophosphate + H2O → Dihydroneopterin + Phosphate  (cytosol)
   Genes: JMCDPC_01315 or JMCDPC_01406 or JMCDPC_04483

97. Dihydroneopterin aldolase reversible, EC 4.1.2.25
   Dihydroneopterin ⇌ 6-hydroxymethyl dihydropterin + Glycolaldehyde  (cytosol)
   Genes: JMCDPC_01042

98. 6-hydroxymethyl-dihydropterin pyrophosphokinase, EC 2.7.6.3
   6-hydroxymethyl dihydropterin + ATP → 6-hydroxymethyl-dihydropterin pyrophosphate + AMP + H+  (cytosol)
   Genes: JMCDPC_01652

99. GTP cyclohydrolase II (25drapp), EC 3.5.4.25
   GTP + 3 H2O → 2,5-Diamino-6-(ribosylamino)-4-(3H)-pyrimidinone 5'-phosphate + Formate + 2 H+ + Diphosphate  (cytosol)
   Genes: JMCDPC_02080

100. Diaminohydroxyphosphoribosylaminopryrimidine deaminase (25drapp), EC 3.5.4.26
   2,5-Diamino-6-(ribosylamino)-4-(3H)-pyrimidinone 5'-phosphate + H2O + H+ → 5-Amino-6-(5'-phosphoribosylamino)uracil + Ammonium  (cytosol)
   Genes: JMCDPC_03859

101. 5-amino-6-(5-phosphoribosylamino)uracil reductase, EC 1.1.1.193
   5-Amino-6-(5'-phosphoribosylamino)uracil + H+ + NADPH → 5-Amino-6-(5'-phosphoribitylamino)uracil + NADP+  (cytosol)
   Genes: JMCDPC_00227 or JMCDPC_03859

102. Pyrimidine phosphatase, EC 3.1.3.-, 3.1.3.104
   5-Amino-6-(5'-phosphoribitylamino)uracil + H2O → 4-(1-D-Ribitylamino)-5-aminouracil + Phosphate  (cytosol)
   Genes: JMCDPC_01677 or JMCDPC_03744 or JMCDPC_04657 or JMCDPC_04744

103. GTP diphosphokinase, EC 2.7.6.5
   ATP + GTP → AMP + Guanosine 3'-diphosphate 5'-triphosphate + H+  (cytosol)
   Genes: JMCDPC_01487 or JMCDPC_01501 or JMCDPC_03604 or JMCDPC_01501 or JMCDPC_03051

104. Guanosine 3'-diphosphate 5'-triphosphate 3'-diphosphatase, EC 3.1.7.2
   Guanosine 3'-diphosphate 5'-triphosphate + H2O → GTP + Diphosphate  (cytosol)
   Genes: JMCDPC_01487

105. Guanosine-5'-triphosphate,3'-diphosphate diphosphatase, EC 3.6.1.11, 3.6.1.40
   Guanosine 3'-diphosphate 5'-triphosphate + H2O → H+ + Phosphate + Guanosine 3',5'-bis(diphosphate)  (cytosol)
   Genes: JMCDPC_02392

106. Hydroxymethylpyrimidine kinase (ATP), EC 2.7.1.49
   4-Amino-5-hydroxymethyl-2-methylpyrimidine + ATP → 4-Amino-2-methyl-5-phosphomethylpyrimidine + ADP + H+  (cytosol)
   Genes: JMCDPC_02501 or JMCDPC_04350

107. Isochorismate synthase, EC 5.4.4.2
   Chorismate ⇌ Isochorismate  (cytosol)

108. Isochorismatase, EC 3.3.2.1
   H2O + Isochorismate → 2,3-Dihydro-2,3-dihydroxybenzoate + Pyruvate  (cytosol)
   Genes: JMCDPC_04138

109. L threonine kinase, EC 2.7.1.177
   ATP + L-Threonine → ADP + H+ + L-Threonine O-3-phosphate  (cytosol)
   Genes: JMCDPC_00179 or JMCDPC_04589

110. 3-methyl-2-oxobutanoate hydroxymethyltransferase, EC 2.1.2.11
   3-Methyl-2-oxobutanoate + H2O + 5,10-Methylenetetrahydrofolate → 2-Dehydropantoate + 5,6,7,8-Tetrahydrofolate  (cytosol)
   Genes: JMCDPC_04212

111. 2-dehydropantoate 2-reductase, EC 1.1.1.169
   2-Dehydropantoate + H+ + NADPH → NADP+ + (R)-Pantoate  (cytosol)
   Genes: JMCDPC_02457 or JMCDPC_03100

112. NAD diphosphatase, EC 3.6.1.22, 3.6.1.9
   H2O + NAD+ → AMP + 2 H+ + NMN  (cytosol)
   Genes: JMCDPC_01845 or JMCDPC_03073

113. Nicotinamide-nucleotide adenylyltransferase, EC 2.7.7.1, 2.7.7.18
   ATP + H+ + NMN → NAD+ + Diphosphate  (cytosol)
   Genes: JMCDPC_01315

114. Nicotinamide-nucleotide amidase, EC 3.5.1.42
   H2O + NMN → Ammonium + Nicotinate D-ribonucleotide  (cytosol)
   Genes: JMCDPC_04923

115. NAD kinase, EC 2.7.1.23
   ATP + NAD+ → ADP + H+ + NADP+  (cytosol)
   Genes: JMCDPC_01480

116. NAD synthase (nh3), EC 6.3.1.5, 6.3.5.1
   ATP + Deamino-NAD+ + Ammonium → AMP + H+ + NAD+ + Diphosphate  (cytosol)
   Genes: JMCDPC_00278 or JMCDPC_02447

117. Nmn hydrolysis, EC 3.1.3.-, 3.1.3.5
   H2O + NMN → Phosphate + N Ribosylnicotinamide  (extracellular space)
   Genes: JMCDPC_04202

118. Nicotinamidase, EC 3.5.1.19
   H2O + Nicotinamide → Nicotinate + Ammonium  (cytosol)
   Genes: JMCDPC_00604 or JMCDPC_01653 or JMCDPC_04138

119. Nicotinic acid mononucleotide pyrophosphorylase, EC 6.3.4.21
   ATP + H2O + Nicotinate + 5-Phospho-alpha-D-ribose 1-diphosphate → ADP + Nicotinate D-ribonucleotide + Phosphate + Diphosphate  (cytosol)
   Genes: JMCDPC_03354

120. Naphthoate synthase, EC 4.1.3.36
   O-Succinylbenzoyl-CoA → CoA + 1,4-Dihydroxy-2-naphthoate  (cytosol)
   Genes: JMCDPC_00622

121. Tyrosine lyase, EC 4.1.99.19
   S-Adenosyl-L-methionine + NADPH + L-Tyrosine → P-Cresol + 5'-Deoxyadenosine + Dehydroglycine + H+ + L-Methionine + NADP+  (cytosol)
   Genes: JMCDPC_02498

122. Iron-sulfur cluster damage (peroxide, spontaneous)
   2 [4Fe-4S] iron-sulfur cluster + Hydrogen peroxide + 2 H+ → 2 [3Fe-4S] damaged iron-sulfur cluster + 2 Iron (Fe3+) + 2 H2O  (cytosol)
   Genes: none (spontaneous)

123. Iron-sulfur cluster repair
   [3Fe-4S] damaged iron-sulfur cluster + Fe2+ → [4Fe-4S] iron-sulfur cluster  (cytosol)
   Genes: JMCDPC_03623